Benzoate degradation in Secundilactobacillus paracollinoides
Subsystem of Lactobacillus paracollinoides strain TMW 1.1995 (Tjmoutinho/Lactobacillus), a genome-scale metabolic model of Secundilactobacillus paracollinoides. It holds 6 reactions and 8 genes.
The model file names no subsystems; reactions are grouped by the subsystem or pathway that their identifiers have in BiGG, VMH, KEGG or MetaCyc, so a group may be only a fragment of its pathway.

reaction | equation | compartment | EC | gene rule | PMID
(S)-3-Hydroxybutanoyl-CoA:NADP+ oxidoreductase | NADP + (S)-3-Hydroxybutyryl-CoA <-> NADPH + H+ + Acetoacetyl-CoA | cytosol | 1.1.1.157 | (240427_._21_._peg_._1030 or 240427_._21_._peg_._170 or 240427_._21_._peg_._209 or 240427_._21_._peg_._3215) or (240427_._21_._peg_._1030 or 240427_._21_._peg_._170 or 240427_._21_._peg_._209 or 240427_._21_._peg_._3215) | -
rxn11610 | H2O + 4-Carboxy-2-hydroxymuconate semialdehyde <-> Formate + H+ + 4-Methylene-2-oxoglutarate | cytosol | 3.7.1.- | 240427_._21_._peg_._1736 | -
4-Carboxymuconolactone carboxy-lyase | H+ + 4-Carboxymuconolactone -> CO2 + 3-oxoadipate-enol-lactone | cytosol | 4.1.1.44 | 240427_._21_._peg_._1506 or 240427_._21_._peg_._584 | -
2-Carboxy-2,5-dihydro-5-oxofuran-2-acetate lyase (decyclizing) | 4-Carboxymuconolactone <-> H+ + 3-Carboxy-cis,cis-muconate | cytosol | 5.5.1.2 | 240427_._21_._peg_._1474 | -
rxn03873 | 2 H2O + 6-Ketoxycyclohex-1-ene-1-carboxyl-CoA <-> H+ + 3-Hydroxypimelyl-CoA | cytosol | 3.7.1.-, 3.7.1.21 | 240427_._21_._peg_._1736 | -
4-hydroxybenzoate,NADPH:oxygen oxidoreductase (1-hydroxylating, decarboxylating) | H2O + NADP + CO2 + Quinol -> NADPH + O2 + 2 H+ + 4-Hydroxybenzoate | cytosol | 1.14.13.64 | - | -